One subsystem of LPL_RA8 (Devlin-Moyer/macaw), a genome-scale metabolic model of Lactiplantibacillus plantarum WCFS1: 3 reactions and 3 genes.

1. 1-deoxy-D-xylulose 5-phosphate synthase;1-deoxyxylulose-5-phosphate synthase;1-deoxy-D-xylulose-5-phosphate synthase, EC 2.2.1.7
   D-glyceraldehyde 3-phosphate + H+ + pyruvate → CO2 + 1-deoxy-D-xylulose 5-phosphate  (system)
   Genes: lp_2610

2. cysteine desulfurase;L-cysteine:[protein cysteine] sulfurtransferase, EC 2.8.1.7
   L-cysteine + -Cys- → L-alanine + C15812  (system)
   Genes: lp_2326

3. [sulfur-carrier protein ThiS] adenylyltransferase;ThiS adenylyltransferase, EC 2.7.7.73
   ATP + H+ + C-terminal Gly-Gly residue → Adenylated-ThiS-Proteins + diphosphate  (system)
   Genes: lp_1496

Genes: lp_2610, lp_2326, lp_1496

Subsystem: thiazole biosynthesis I (facultative anaerobic bacteria)